# Riboflavin metabolism - Acetivibrio thermocellus DSM 1313
KEGG pathway ctx00740
Organism: Acetivibrio thermocellus DSM 1313 (Prokaryotes > Bacteria > Clostridia > Acetivibrio)
The steps and any description are KEGG's general ones. This genome's genes are matched to them by orthology.
Class: Metabolism > Metabolism of cofactors and vitamins

Riboflavin biosynthesis, plants and bacteria, GTP => riboflavin/FMN/FAD (module M00125, partly present):
1. GTP => 2,5-Diamino-6-(5-phospho-D-ribosylamino)pyrimidin-4(3H)-one. GTP + 4 H2O <=> Formate + 2,5-Diamino-6-(5-phospho-D-ribosylamino)pyrimidin-4(3H)-one + 2 Orthophosphate (R00425, EC 3.5.4.25). Catalysed by 3,4-dihydroxy 2-butanone 4-phosphate synthase / GTP cyclohydrolase II: Clo1313_2125.
2. 2,5-Diamino-6-(5-phospho-D-ribosylamino)pyrimidin-4(3H)-one => 5-Amino-6-(5'-phosphoribosylamino)uracil. 2,5-Diamino-6-(5-phospho-D-ribosylamino)pyrimidin-4(3H)-one + H2O <=> 5-Amino-6-(5'-phosphoribosylamino)uracil + Ammonia (R03459, EC 3.5.4.26). Catalysed by diaminohydroxyphosphoribosylaminopyrimidine deaminase / 5-amino-6-(5-phosphoribosylamino)uracil reductase: Clo1313_2127.
3. 5-Amino-6-(5'-phosphoribosylamino)uracil => 5-Amino-6-(5'-phospho-D-ribitylamino)uracil. 5-Amino-6-(5'-phospho-D-ribitylamino)uracil + NADP+ <=> 5-Amino-6-(5'-phosphoribosylamino)uracil + NADPH + H+ (R03458, EC 1.1.1.193). Catalysed by diaminohydroxyphosphoribosylaminopyrimidine deaminase / 5-amino-6-(5-phosphoribosylamino)uracil reductase: Clo1313_2127.
4. 5-Amino-6-(5'-phospho-D-ribitylamino)uracil => 5-Amino-6-(1-D-ribitylamino)uracil. Reaction R07280. No gene is listed for this step.
5. New starting compound: D-Ribulose 5-phosphate => L-3,4-Dihydroxybutan-2-one 4-phosphate. D-Ribulose 5-phosphate <=> L-3,4-Dihydroxybutan-2-one 4-phosphate + Formate (R07281, EC 4.1.99.12). Catalysed by 3,4-dihydroxy 2-butanone 4-phosphate synthase / GTP cyclohydrolase II: Clo1313_2125.
6. 5-Amino-6-(1-D-ribitylamino)uracil + L-3,4-Dihydroxybutan-2-one 4-phosphate => 6,7-Dimethyl-8-(D-ribityl)lumazine. 5-Amino-6-(1-D-ribitylamino)uracil + L-3,4-Dihydroxybutan-2-one 4-phosphate <=> 6,7-Dimethyl-8-(D-ribityl)lumazine + 2 H2O + Orthophosphate (R04457, EC 2.5.1.78). Catalysed by 6,7-dimethyl-8-ribityllumazine synthase: Clo1313_2124.
7. 6,7-Dimethyl-8-(D-ribityl)lumazine => Riboflavin. 2 6,7-Dimethyl-8-(D-ribityl)lumazine <=> Riboflavin + 5-Amino-6-(1-D-ribitylamino)uracil (R00066, EC 2.5.1.9). Catalysed by riboflavin synthase: Clo1313_2126.
8. Riboflavin => FMN. ATP + Riboflavin <=> ADP + FMN (R00549, EC 2.7.1.26). Catalysed by riboflavin kinase / FMN adenylyltransferase: Clo1313_1229.
9. FMN => FAD. ATP + FMN <=> Diphosphate + FAD (R00161, EC 2.7.7.2). Catalysed by riboflavin kinase / FMN adenylyltransferase: Clo1313_1229.

Further reactions:
Dimethylallyl diphosphate => Dimethylallyl phosphate. Dimethylallyl diphosphate + H2O <=> Dimethylallyl phosphate + Orthophosphate (R12896, EC 3.6.1.-). Catalysed by ADP-ribose diphosphatase: Clo1313_1549.
